KBase model GCF_000019525.1: Cysteine and methionine metabolism
Organism: Shewanella woodyi ATCC 51908
18 reactions and 15 genes.
The model file names no subsystems; reactions are grouped by the subsystem or pathway that their identifiers have in BiGG, VMH, KEGG or MetaCyc, so a group may be only a fragment of its pathway.

- Acetyl-CoA + L-Serine -> CoA + O-Acetyl-L-serine in the cytosol. acetyl-CoA:L-serine O-acetyltransferase (EC 2.3.1.30), encoded by SWOO_RS02255 and SWOO_RS09115.
- H2S + O-Acetyl-L-serine -> Acetate + L-Cysteine in the cytosol. O3-acetyl-L-serine:hydrogen-sulfide 2-amino-2-carboxyethyltransferase (EC 2.5.1.47, 2.5.1.65), encoded by SWOO_RS14780.
- L-Cysteine + O-Acetyl-L-homoserine <-> Acetate + H+ + Cystathionine in the cytosol. O-Acetyl-L-homoserine succinate-lyase (adding cysteine) (EC 2.5.1.48), encoded by SWOO_RS03205.
- H2O + L-Cysteine -> NH3 + Pyruvate + H+ + H2S in the cytosol. L-Cysteine hydrogen-sulfide-lyase (deaminating; pyruvate-forming) (EC 4.1.99.1, 4.4.1.1, 4.4.1.28), encoded by SWOO_RS10845.
- H2S + O-Succinyl-L-homoserine -> Succinate + Homocysteine in the cytosol. O4-succinyl-L-homoserine:hydrogen sulfide S-(3-amino-3-carboxypropyl)transferase (EC 2.5.1.-, 2.5.1.48), encoded by SWOO_RS17670.
- Homocysteine + 5-Methyltetrahydropteroyltri-L-glutamate <-> L-Methionine + Tetrahydropteroyltri-L-glutamate in the cytosol. 5-Methyltetrahydropteroyltri-L-glutamate:L-homocysteine S-methyltransferase (EC 2.1.1.14), encoded by SWOO_RS22835.
- H2O + ATP + L-Methionine -> Phosphate + PPi + S-Adenosyl-L-methionine + H+ in the cytosol. ATP:L-methionine S-adenosyltransferase (EC 2.5.1.6), encoded by SWOO_RS04465.
- S-Adenosyl-L-methionine + H+ -> CO2 + S-Adenosylmethioninamine in the cytosol. S-adenosyl-L-methionine carboxy-lyase [(5-deoxy-5-adenosyl)(3-aminopropyl)methylsulfonium-forming] (EC 4.1.1.50), encoded by SWOO_RS10535.
- Putrescine + S-Adenosylmethioninamine -> H+ + 5-Methylthioadenosine + Spermidine in the cytosol. S-Adenosylmethioninamine:putrescine 3-aminopropyltransferase (EC 2.5.1.16), encoded by SWOO_RS03705.
- H2O + 5-Methylthioadenosine <-> Adenine + 5-Methylthio-D-ribose in the cytosol. Methylthioadenosine methylthioribohydrolase (EC 3.2.2.16, 3.2.2.9), encoded by SWOO_RS06190.
- H2O + S-Adenosyl-homocysteine <-> Adenine + S-Ribosylhomocysteine in the cytosol. S-Adenosyl-L-homocysteine homocysteinylribohydrolase (EC 3.2.2.9), encoded by SWOO_RS06190.
- H2O + L-Methionine + trdox <-> L-Methionine S-oxide + trdrd in the cytosol. L-methionine:oxidized-thioredoxin S-oxidoreductase (EC 1.8.4.13, 1.8.4.14), encoded by SWOO_RS04205.
- H2S2O3 + O-Acetyl-L-homoserine + trdrd -> Acetate + H+ + Sulfite + Homocysteine + trdox in the cytosol. O-acetyl-L-homoserine acetate-lyase (L-homocysteine forming), encoded by SWOO_RS17670.
- Homocysteine + 5-Methyltetrahydrofolate <-> L-Methionine + Tetrahydrofolate in the cytosol. 5-Methyltetrahydrofolate:L-homocysteine S-methyltransferase (EC 2.1.1.13), encoded by SWOO_RS20970.
- L-Glutamate + 4-methylthio 2-oxobutyrate <-> 2-Oxoglutarate + L-Methionine in the cytosol. 2-keto-4-methylthiobutyrate transamination (EC 2.6.1.5, 2.6.1.57), encoded by SWOO_RS04360.
- H2S + O-Acetyl-L-homoserine -> Acetate + Homocysteine in the cytosol. O-acetyl-L-homoserine:hydrogen sulfide S-(3-amino-3-carboxypropyl)transferase (EC 2.5.1.49, 4.2.99.10), encoded by SWOO_RS17670.
- Succinyl-CoA + L-Homoserine -> CoA + O-Succinyl-L-homoserine in the cytosol. Succinyl-CoA:L-homoserine O-succinyltransferase (EC 2.3.1.46), encoded by SWOO_RS16505.
- H2O + O-Succinyl-L-homoserine -> NH3 + Succinate + H+ + 2-Oxobutyrate in the cytosol. O-Succinyl-L-homoserine succinate-lyase (deaminating; 2-oxobutanoate-forming) (EC 2.5.1.48, 4.3.1.-), encoded by SWOO_RS03205.